Metabolic pathways - Streptomyces lydicus 103 (part 7 of 9)
KEGG pathway slc01100
Organism: Streptomyces lydicus 103 (Prokaryotes > Bacteria > Actinomycetota > Streptomyces)
Projected from a reference pathway through KEGG orthologs, so not all of it need apply to this organism.
Only part of this genome's gene assignments is listed here.

Further reactions
2-Methylpropanoyl-CoA <=> [Dihydrolipoyllysine-residue (2-methylpropanoyl)transferase] S-(2-methylpropanoyl)dihydrolipoyllysine. 2-Methylpropanoyl-CoA + Enzyme N6-(dihydrolipoyl)lysine <=> CoA + [Dihydrolipoyllysine-residue (2-methylpropanoyl)transferase] S-(2-methylpropanoyl)dihydrolipoyllysine (R02662, EC 2.3.1.168). Catalysed by 2-oxoisovalerate dehydrogenase E2 component (dihydrolipoyl transacylase): SL103_00275, SL103_00345.
Phenylpyruvate <=> 2-Hydroxyphenylacetate. Phenylpyruvate + Oxygen <=> 2-Hydroxyphenylacetate + CO2 (R01372, EC 1.13.11.27). Catalysed by 4-hydroxyphenylpyruvate dioxygenase: SL103_04680.
2-Phenylacetamide <=> Phenylacetic acid. 2-Phenylacetamide + H2O <=> Phenylacetic acid + Ammonia (R02540, EC 3.5.1.4). Catalysed by amidase: SL103_10865, SL103_17575, SL103_23825, SL103_24510, SL103_27080.
2,5-Dihydroxybenzoate <=> Maleylpyruvate. 2,5-Dihydroxybenzoate + Oxygen <=> Maleylpyruvate (R02656, EC 1.13.11.4). Catalysed by gentisate 1,2-dioxygenase: SL103_05025.
Maleylpyruvate <=> 3-Fumarylpyruvate (R03868, EC 5.2.1.4). Catalysed by maleylpyruvate isomerase: SL103_09475, SL103_13440, SL103_15955, SL103_17665.
L-Phenylalanine <=> 2-Phenylacetamide. L-Phenylalanine + Oxygen <=> 2-Phenylacetamide + CO2 (R00698, EC 1.11.1.21). Catalysed by catalase-peroxidase: SL103_16910, SL103_19200.
L-Phenylalanine <=> Phenethylamine. L-Phenylalanine <=> Phenethylamine + CO2 (R00699, EC 4.1.1.28). Catalysed by aromatic-L-amino-acid/L-tryptophan decarboxylase: SL103_05030.
L-Tyrosine + 3,4-Dihydroxy-L-phenylalanine <=> Dopaquinone. 3,4-Dihydroxy-L-phenylalanine + L-Tyrosine + Oxygen <=> Dopaquinone + 3,4-Dihydroxy-L-phenylalanine + H2O (R02078, EC 1.14.18.1). Catalysed by tyrosinase: SL103_21680.
4-Hydroxyphenylglyoxylate <=> L-4-Hydroxyphenylglycine. 4-Hydroxyphenylglyoxylate + L-Tyrosine <=> L-4-Hydroxyphenylglycine + 3-(4-Hydroxyphenyl)pyruvate (R06626, EC 2.6.1.103). Catalysed by (S)-3,5-dihydroxyphenylglycine transaminase: SL103_26555.
Mandelonitrile <=> Prunasin. Prunasin + H2O <=> Mandelonitrile + D-Glucose (R02558, EC 3.2.1.21). Catalysed by beta-glucosidase: SL103_06925; beta-glucosidase: SL103_06390, SL103_21265.
Prunasin <=> Amygdalin. Prunasin + D-Glucose <=> Amygdalin + H2O (R02985, EC 3.2.1.21). Catalysed by beta-glucosidase: SL103_06925; beta-glucosidase: SL103_06390, SL103_21265.
Quercetin <=> Isoquercitrin. Isoquercitrin + H2O <=> Quercetin + beta-D-Glucose (R13065, EC 3.2.1.21). Catalysed by beta-glucosidase: SL103_06925; beta-glucosidase: SL103_06390, SL103_21265.
4-Coumaryl alcohol <=> p-Hydroxyphenyl lignin (R04007, EC 1.11.1.21). Catalysed by catalase-peroxidase: SL103_16910, SL103_19200.
Coniferyl alcohol <=> Guaiacyl lignin (R02596, EC 1.11.1.21). Catalysed by catalase-peroxidase: SL103_16910, SL103_19200.
Sinapyl alcohol <=> Syringyl lignin (R03919, EC 1.11.1.21). Catalysed by catalase-peroxidase: SL103_16910, SL103_19200.
Itaconate <=> Itaconyl-CoA. ATP + Itaconate + CoA <=> ADP + Orthophosphate + Itaconyl-CoA (R02404, EC 6.2.1.5). Catalysed by succinyl-CoA synthetase alpha subunit: SL103_31670; succinyl-CoA synthetase beta subunit: SL103_31675.
Itaconate <=> Itaconyl-CoA. Succinyl-CoA + Itaconate <=> Succinate + Itaconyl-CoA (R02407, EC 2.8.3.-). Catalysed by itaconate CoA-transferase: SL103_16240.
D-Fructose 6-phosphate <=> D-Fructose 1,6-bisphosphate. Diphosphate + D-Fructose 6-phosphate <=> Orthophosphate + D-Fructose 1,6-bisphosphate (R00764, EC 2.7.1.90). Catalysed by ATP-dependent phosphofructokinase / diphosphate-dependent phosphofructokinase: SL103_08670, SL103_20635, SL103_28805.
D-Ribulose 5-phosphate <=> D-Ribulose. ATP + D-Ribulose <=> ADP + D-Ribulose 5-phosphate (R01526, EC 2.7.1.47). Catalysed by D-ribulokinase: SL103_23030.
GTP <=> Guanosine 3'-diphosphate 5'-triphosphate. ATP + GTP <=> AMP + Guanosine 3'-diphosphate 5'-triphosphate (R00429, EC 2.7.6.5). Catalysed by GTP diphosphokinase / guanosine-3',5'-bis(diphosphate) 3'-diphosphatase: SL103_11970, SL103_27165.
Guanosine 3'-diphosphate 5'-triphosphate <=> Guanosine 3',5'-bis(diphosphate). Guanosine 3'-diphosphate 5'-triphosphate + H2O <=> Guanosine 3',5'-bis(diphosphate) + Orthophosphate (R03409, EC 3.6.1.11, 3.6.1.40). Catalysed by exopolyphosphatase / guanosine-5'-triphosphate,3'-diphosphate pyrophosphatase: SL103_03815, SL103_33145.
Guanosine 3',5'-bis(diphosphate) <=> GDP. Guanosine 3',5'-bis(diphosphate) + H2O <=> GDP + Diphosphate (R00336, EC 3.1.7.2). Catalysed by GTP diphosphokinase / guanosine-3',5'-bis(diphosphate) 3'-diphosphatase: SL103_11970, SL103_27165.
GDP <=> GTP. GTP + Pyruvate <=> GDP + Phosphoenolpyruvate (R00430, EC 2.7.1.40). Catalysed by pyruvate kinase: SL103_09265, SL103_28820.
GTP <=> 3',5'-Cyclic GMP. GTP <=> 3',5'-Cyclic GMP + Diphosphate (R00434, EC 4.6.1.1). Catalysed by adenylate cyclase: SL103_31025; adenylate cyclase, class 2: SL103_02985.
Guanine <=> GMP. GMP + Diphosphate <=> Guanine + 5-Phospho-alpha-D-ribose 1-diphosphate (R01229, EC 2.4.2.8). Catalysed by hypoxanthine phosphoribosyltransferase: SL103_33405.
Xanthine <=> Xanthosine 5'-phosphate. Xanthosine 5'-phosphate + Diphosphate <=> Xanthine + 5-Phospho-alpha-D-ribose 1-diphosphate (R02142, EC 2.4.2.8). Catalysed by hypoxanthine phosphoribosyltransferase: SL103_33405.
Xanthosine 5'-phosphate <=> Xanthosine. Xanthosine 5'-phosphate + H2O <=> Xanthosine + Orthophosphate (R02719, EC 3.1.3.5). Catalysed by 5'-nucleotidase: SL103_11675, SL103_32630; 5'-nucleotidase: SL103_05100.
Xanthosine <=> Xanthine. Xanthosine + Orthophosphate <=> Xanthine + alpha-D-Ribose 1-phosphate (R02297, EC 2.4.2.1). Catalysed by purine-nucleoside phosphorylase: SL103_31115.
dGTP <=> dGMP. dGTP + H2O <=> dGMP + Diphosphate (R01855, EC 3.6.1.-). Catalysed by XTP/dITP diphosphohydrolase: SL103_04810.
dGTP <=> Deoxyguanosine. dGTP + H2O <=> Deoxyguanosine + Triphosphate (R01856, EC 3.1.5.1). Catalysed by dGTPase: SL103_06760, SL103_28640.
Deoxyguanosine <=> dGMP. dGMP + H2O <=> Deoxyguanosine + Orthophosphate (R01968, EC 3.1.3.5). Catalysed by 5'-nucleotidase: SL103_11675, SL103_32630; 5'-nucleotidase: SL103_05100.
Deoxyguanosine <=> Guanine. Deoxyguanosine + Orthophosphate <=> Guanine + 2-Deoxy-D-ribose 1-phosphate (R01969, EC 2.4.2.1). Catalysed by purine-nucleoside phosphorylase: SL103_31115.
Tetrahydrofolate <=> 10-Formyltetrahydrofolate. 10-Formyltetrahydrofolate + H2O <=> Formate + Tetrahydrofolate (R00944, EC 3.5.1.10). Catalysed by formyltetrahydrofolate deformylase: SL103_16875, SL103_31880.
Tetrahydrofolate <=> 10-Formyltetrahydrofolate. L-Methionyl-tRNA + 10-Formyltetrahydrofolate <=> Tetrahydrofolate + N-Formylmethionyl-tRNA (R03940, EC 2.1.2.9). Catalysed by methionyl-tRNA formyltransferase: SL103_12170.
Tetrahydrofolate <=> 5,10-Methenyltetrahydrofolate. 5'-Phosphoribosylglycinamide + 5,10-Methenyltetrahydrofolate + H2O <=> 5'-Phosphoribosyl-N-formylglycinamide + Tetrahydrofolate (R04326, EC 2.1.2.2). Catalysed by phosphoribosylglycinamide formyltransferase 1: SL103_31650.
Thiosulfate <=> Sulfite. Thiosulfate + Cyanide ion <=> Sulfite + Thiocyanate (R01931, EC 2.8.1.1). Catalysed by thiosulfate/3-mercaptopyruvate sulfurtransferase: SL103_26850, SL103_32710.
Adenylyl sulfate <=> P1,P4-Bis(5'-adenosyl)tetraphosphate. Adenylyl sulfate + ATP <=> Sulfate + P1,P4-Bis(5'-adenosyl)tetraphosphate (R01618, EC 2.7.7.53). Catalysed by ATP adenylyltransferase: SL103_11875.
AMP <=> Adenosine. ATP + Adenosine <=> ADP + AMP (R00185, EC 2.7.1.20). Catalysed by adenosine kinase: SL103_08500.
Adenosine <=> Adenine. Adenosine + Orthophosphate <=> Adenine + alpha-D-Ribose 1-phosphate (R01561, EC 2.4.2.1). Catalysed by purine-nucleoside phosphorylase: SL103_31115; purine-nucleoside/S-methyl-5'-thioadenosine phosphorylase / adenosine deaminase: SL103_08870.
AMP <=> Adenine. AMP + Diphosphate <=> Adenine + 5-Phospho-alpha-D-ribose 1-diphosphate (R00190, EC 2.4.2.7). Catalysed by adenine phosphoribosyltransferase: SL103_11965.
P1,P4-Bis(5'-adenosyl)tetraphosphate <=> ADP. ADP + ATP <=> Orthophosphate + P1,P4-Bis(5'-adenosyl)tetraphosphate (R00126, EC 2.7.7.53). Catalysed by ATP adenylyltransferase: SL103_11875.
ATP <=> 3',5'-Cyclic AMP. ATP <=> 3',5'-Cyclic AMP + Diphosphate (R00089, EC 4.6.1.1). Catalysed by adenylate cyclase: SL103_31025; adenylate cyclase, class 2: SL103_02985.
dATP <=> dADP. dATP + Pyruvate <=> dADP + Phosphoenolpyruvate (R01138, EC 2.7.1.40). Catalysed by pyruvate kinase: SL103_09265, SL103_28820.
dADP <=> dAMP. ATP + dAMP <=> ADP + dADP (R01547, EC 2.7.4.3). Catalysed by adenylate kinase: SL103_02315.
dAMP <=> Deoxyadenosine. dAMP + H2O <=> Deoxyadenosine + Orthophosphate (R02088, EC 3.1.3.5). Catalysed by 5'-nucleotidase: SL103_11675, SL103_32630; 5'-nucleotidase: SL103_05100.
Deoxyadenosine <=> Deoxyinosine. Deoxyadenosine + H2O <=> Deoxyinosine + Ammonia (R02556, EC 3.5.4.4). Catalysed by adenosine deaminase: SL103_02120, SL103_31195.
Deoxyadenosine <=> Adenine. Deoxyadenosine + Orthophosphate <=> Adenine + 2-Deoxy-D-ribose 1-phosphate (R02557, EC 2.4.2.1). Catalysed by purine-nucleoside phosphorylase: SL103_31115.
Dimethyl sulfone <=> Methanesulfonic acid. Dimethyl sulfone + 2 Reduced FMN + 2 Oxygen <=> Methanesulfonic acid + Formaldehyde + 2 FMN + 2 H2O (R10203, EC 1.14.14.35). Catalysed by dimethylsulfone monooxygenase: SL103_22865.
Methanesulfonic acid <=> Sulfite. Methanesulfonic acid + Reduced FMN + Oxygen <=> FMN + Sulfite + H2O + Formaldehyde (R10206, EC 1.14.14.34, 1.14.14.5). Catalysed by FMN reductase: SL103_22875, SL103_24655; alkanesulfonate monooxygenase: SL103_11360, SL103_22690, SL103_22885.
Cob(I)yrinate a,c diamide <=> Adenosyl cobyrinate a,c diamide. Cob(I)yrinate a,c diamide + ATP <=> Adenosyl cobyrinate a,c diamide + Triphosphate (R05220, EC 2.5.1.17). Catalysed by cob(I)alamin adenosyltransferase: SL103_29035; cob(I)alamin adenosyltransferase: SL103_09885.
1-(5'-Phosphoribosyl)-5-amino-4-imidazolecarboxamide <=> 5-Amino-4-imidazolecarboxyamide. 1-(5'-Phosphoribosyl)-5-amino-4-imidazolecarboxamide + Diphosphate <=> 5-Amino-4-imidazolecarboxyamide + 5-Phospho-alpha-D-ribose 1-diphosphate (R04378, EC 2.4.2.7). Catalysed by adenine phosphoribosyltransferase: SL103_11965.
Inosine <=> Hypoxanthine. Inosine + H2O <=> Hypoxanthine + D-Ribose (R01770, EC 3.2.2.2). Catalysed by inosine/uridine nucleosidase: rihB (SL103_21850).
Hypoxanthine <=> Adenine. Adenine + H2O <=> Hypoxanthine + Ammonia (R01244, EC 3.5.4.2). Catalysed by adenine deaminase: SL103_06750.
Hypoxanthine <=> Deoxyinosine. Deoxyinosine + Orthophosphate <=> Hypoxanthine + 2-Deoxy-D-ribose 1-phosphate (R02748, EC 2.4.2.1). Catalysed by purine-nucleoside phosphorylase: SL103_31115.
IMP <=> Hypoxanthine. IMP + Diphosphate <=> Hypoxanthine + 5-Phospho-alpha-D-ribose 1-diphosphate (R01132, EC 2.4.2.8). Catalysed by hypoxanthine phosphoribosyltransferase: SL103_33405.
IMP <=> GMP. IMP + Ammonia + NADP+ <=> GMP + NADPH + H+ (R01134, EC 1.7.1.7). Catalysed by GMP reductase: SL103_12235.
3-Methyl-2-oxobutanoic acid <=> L-Valine. L-Valine + Pyruvate <=> 3-Methyl-2-oxobutanoic acid + L-Alanine (R01215, EC 2.6.1.66). Catalysed by alanine-synthesizing transaminase: SL103_23125, SL103_30805.
3-Methyl-2-oxobutanoic acid <=> L-Valine. L-Valine + H2O + NAD+ <=> 3-Methyl-2-oxobutanoic acid + Ammonia + NADH + H+ (R01434, EC 1.4.1.23). Catalysed by valine dehydrogenase (NAD+): SL103_01270.
3-Methyl-2-oxobutanoic acid <=> [Dihydrolipoyllysine-residue (2-methylpropanoyl)transferase] S-(2-methylpropanoyl)dihydrolipoyllysine. 3-Methyl-2-oxobutanoic acid + Enzyme N6-(lipoyl)lysine <=> [Dihydrolipoyllysine-residue (2-methylpropanoyl)transferase] S-(2-methylpropanoyl)dihydrolipoyllysine + CO2 (R01701, EC 1.2.4.4). Catalysed by 2-oxoisovalerate dehydrogenase E1 component subunit alpha: SL103_00265, SL103_00335; 2-oxoisovalerate dehydrogenase E1 component subunit beta: SL103_00270, SL103_00340.
2-Oxobutanoate <=> 2-(alpha-Hydroxypropyl)thiamine diphosphate. 2-Oxobutanoate + Thiamin diphosphate <=> 2-(alpha-Hydroxypropyl)thiamine diphosphate + CO2 (R10996, EC 1.2.4.4). Catalysed by 2-oxoisovalerate dehydrogenase E1 component subunit alpha: SL103_00265, SL103_00335; 2-oxoisovalerate dehydrogenase E1 component subunit beta: SL103_00270, SL103_00340.
2-(alpha-Hydroxypropyl)thiamine diphosphate <=> Enzyme N6-(S-propyldihydrolipoyl)lysine. 2-(alpha-Hydroxypropyl)thiamine diphosphate + Enzyme N6-(lipoyl)lysine <=> Enzyme N6-(S-propyldihydrolipoyl)lysine + Thiamin diphosphate (R10997, EC 1.2.4.4). Catalysed by 2-oxoisovalerate dehydrogenase E1 component subunit alpha: SL103_00265, SL103_00335; 2-oxoisovalerate dehydrogenase E1 component subunit beta: SL103_00270, SL103_00340.
(S)-3-Methyl-2-oxopentanoic acid <=> [Dihydrolipoyllysine-residue (2-methylpropanoyl)transferase] S-(2-methylbutanoyl)dihydrolipoyllysine. (S)-3-Methyl-2-oxopentanoic acid + Enzyme N6-(lipoyl)lysine <=> [Dihydrolipoyllysine-residue (2-methylpropanoyl)transferase] S-(2-methylbutanoyl)dihydrolipoyllysine + CO2 (R04225, EC 1.2.4.4). Catalysed by 2-oxoisovalerate dehydrogenase E1 component subunit alpha: SL103_00265, SL103_00335; 2-oxoisovalerate dehydrogenase E1 component subunit beta: SL103_00270, SL103_00340.
(S)-2-Methylbutanoyl-CoA <=> [Dihydrolipoyllysine-residue (2-methylpropanoyl)transferase] S-(2-methylbutanoyl)dihydrolipoyllysine. (S)-2-Methylbutanoyl-CoA + Enzyme N6-(dihydrolipoyl)lysine <=> CoA + [Dihydrolipoyllysine-residue (2-methylpropanoyl)transferase] S-(2-methylbutanoyl)dihydrolipoyllysine (R03174, EC 2.3.1.168). Catalysed by 2-oxoisovalerate dehydrogenase E2 component (dihydrolipoyl transacylase): SL103_00275, SL103_00345.
alpha-D-Glucose <=> D-Fructose (R00878, EC 5.3.1.5). Catalysed by xylose isomerase: SL103_22925.
D-Fructose <=> D-Fructose 6-phosphate. ATP + D-Fructose <=> ADP + D-Fructose 6-phosphate (R00760, EC 2.7.1.4). Catalysed by fructokinase: SL103_09495.
D-Fructose 1-phosphate <=> Glycerone phosphate. D-Fructose 1-phosphate <=> Glycerone phosphate + D-Glyceraldehyde (R02568, EC 4.1.2.13). Catalysed by fructose-bisphosphate aldolase, class II: SL103_01075, SL103_23845.
D-Fructose 1-phosphate <=> D-Fructose 1,6-bisphosphate. ATP + D-Fructose 1-phosphate <=> ADP + D-Fructose 1,6-bisphosphate (R13203, EC 2.7.1.56). Catalysed by 1-phosphofructokinase: SL103_03195.
D-Mannose <=> D-Mannose 6-phosphate. Protein N(pi)-phospho-L-histidine + D-Mannose <=> Protein histidine + D-Mannose 6-phosphate (R02630, EC 2.7.1.191). Catalysed by mannose PTS system EIIBCA component: SL103_04230.
D-Fructose <=> D-Fructose 1-phosphate. Protein N(pi)-phospho-L-histidine + D-Fructose <=> Protein histidine + D-Fructose 1-phosphate (R03232, EC 2.7.1.202). Catalysed by fructose PTS system EIIBC or EIIC component: SL103_03200.
alpha-D-Glucose <=> beta-D-Glucose (R01602, EC 5.1.3.3). Catalysed by aldose 1-epimerase: SL103_01065, SL103_06935, SL103_15700.
beta-D-Glucose <=> beta-D-Glucose 6-phosphate. ATP + beta-D-Glucose <=> ADP + beta-D-Glucose 6-phosphate (R01600, EC 2.7.1.2). Catalysed by glucokinase: SL103_08635, SL103_12735, SL103_25020, SL103_32295.
beta-D-Glucose <=> beta-D-Glucose 6-phosphate. Polyphosphate + beta-D-Glucose <=> Polyphosphate + beta-D-Glucose 6-phosphate (R02187, EC 2.7.1.63). Catalysed by polyphosphate glucokinase: SL103_30475.
alpha-D-Glucose 6-phosphate <=> alpha-D-Glucose. Protein N(pi)-phospho-L-histidine + D-Glucose <=> Protein histidine + alpha-D-Glucose 6-phosphate (R02738, EC 2.7.1.199). Catalysed by sugar PTS system EIIA component: SL103_13715.
CTP <=> CMP. CTP + H2O <=> CMP + Diphosphate (R00515, EC 3.6.1.-). Catalysed by nucleoside triphosphate pyrophosphatase: SL103_31050.
CMP <=> Cytidine. CMP + H2O <=> Cytidine + Orthophosphate (R00511, EC 3.1.3.5). Catalysed by 5'-nucleotidase: SL103_11675, SL103_32630; 5'-nucleotidase: SL103_05100.
Cytidine <=> Uridine. Cytidine + H2O <=> Uridine + Ammonia (R01878, EC 3.5.4.5). Catalysed by cytidine deaminase: SL103_31240.
Uridine <=> Uracil. Uridine + H2O <=> Uracil + D-Ribose (R01080, EC 3.2.2.3). Catalysed by inosine/uridine nucleosidase: rihB.
Uracil <=> Cytosine. Cytosine + H2O <=> Uracil + Ammonia (R00974, EC 3.5.4.1). Catalysed by cytosine/creatinine deaminase: SL103_02085; cytosine/creatinine deaminase: SL103_01655.
CMP <=> Cytidine. ATP + Cytidine <=> ADP + CMP (R00513, EC 2.7.1.48). Catalysed by uridine kinase: SL103_15870, SL103_31150.
CMP <=> Cytidine. UTP + Cytidine <=> UDP + CMP (R00516). Catalysed by uridine kinase: SL103_15870, SL103_31150.
CMP <=> Cytidine. GTP + Cytidine <=> GDP + CMP (R00517, EC 2.7.1.48). Catalysed by uridine kinase: SL103_15870, SL103_31150.
CMP <=> Cytidine. dATP + Cytidine <=> dADP + CMP (R01548). Catalysed by uridine kinase: SL103_15870, SL103_31150.
CMP <=> Cytidine. dGTP + Cytidine <=> dGDP + CMP (R02091). Catalysed by uridine kinase: SL103_15870, SL103_31150.
CMP <=> Cytidine. dCTP + Cytidine <=> dCDP + CMP (R02371). Catalysed by uridine kinase: SL103_15870, SL103_31150.
CMP <=> Cytidine. dUTP + Cytidine <=> dUDP + CMP (R02372). Catalysed by uridine kinase: SL103_15870, SL103_31150.
CDP <=> CMP. ATP + CMP <=> ADP + CDP (R00512, EC 2.7.4.25). Catalysed by CMP/dCMP kinase: SL103_10455, SL103_34315.
dCTP <=> dUTP. dCTP + H2O <=> dUTP + Ammonia (R02325, EC 3.5.4.13). Catalysed by dCTP deaminase: SL103_00965.
dUDP <=> dUMP. ATP + dUMP <=> ADP + dUDP (R02098, EC 2.7.4.9). Catalysed by dTMP kinase: SL103_33625.
Cadaverine <=> 5-Aminopentanal. Cadaverine + H2O + Oxygen <=> 5-Aminopentanal + Ammonia + Hydrogen peroxide (R06740, EC 1.4.3.21). Catalysed by primary-amine oxidase: SL103_25890.
L-Serine <=> D-Serine (R00589, EC 5.1.1.10). Catalysed by amino-acid racemase: SL103_17765.
L-Serine <=> Dehydroalanine. L-Serine <=> Dehydroalanine + H2O (R00590, EC 4.3.1.17). Catalysed by L-serine dehydratase: SL103_28575.
L-Serine <=> L-Cysteine. L-Serine + Hydrogen sulfide <=> L-Cysteine + H2O (R00891, EC 4.2.1.22). Catalysed by cystathionine beta-synthase: SL103_03895.
L-Serine <=> 5,10-Methylenetetrahydromethanopterin. L-Serine + 5,6,7,8-Tetrahydromethanopterin <=> 5,10-Methylenetetrahydromethanopterin + Glycine + H2O (R09099, EC 2.1.2.1). Catalysed by glycine hydroxymethyltransferase: SL103_28565, SL103_29110, glyA.
D-Glycerate <=> 2-Hydroxy-3-oxopropanoate. D-Glycerate + NAD+ <=> 2-Hydroxy-3-oxopropanoate + NADH + H+ (R01745, EC 1.1.1.60). Catalysed by 2-hydroxy-3-oxopropionate reductase: SL103_20560, SL103_25215, SL103_31810.
D-Glycerate <=> 2-Hydroxy-3-oxopropanoate. D-Glycerate + NADP+ <=> 2-Hydroxy-3-oxopropanoate + NADPH + H+ (R01747, EC 1.1.1.60). Catalysed by 2-hydroxy-3-oxopropionate reductase: SL103_20560, SL103_25215, SL103_31810.
Chitin <=> N-Acetyl-D-glucosamine. Chitin + H2O <=> N-Acetyl-D-glucosamine + Chitin (R01206, EC 3.2.1.14). Catalysed by chitinase: SL103_15935, SL103_21535, SL103_30740.
Chitosan <=> D-Glucosaminide. Chitosan + H2O <=> D-Glucosaminide + Chitosan (R02833, EC 3.2.1.132). Catalysed by chitosanase: SL103_25165.
Chitin <=> Chitobiose. Chitin + H2O <=> Chitobiose + Chitin (R02334, EC 3.2.1.14). Catalysed by chitinase: SL103_15935, SL103_21535, SL103_30740.
Chitobiose <=> N-Acetyl-D-glucosamine. Chitobiose + H2O <=> 2 N-Acetyl-D-glucosamine (R00022, EC 3.2.1.52). Catalysed by beta-N-acetylhexosaminidase: SL103_05500, SL103_29640; hexosaminidase: SL103_04605, SL103_05385, SL103_31355.
Uroporphyrinogen I <=> Coproporphyrinogen I. Uroporphyrinogen I <=> Coproporphyrinogen I + 4 CO2 (R04972, EC 4.1.1.37). Catalysed by uroporphyrinogen decarboxylase: SL103_26145.
Protoporphyrin <=> Magnesium protoporphyrin. ATP + Protoporphyrin + Magnesium cation + H2O <=> ADP + Orthophosphate + Magnesium protoporphyrin + 2 H+ (R03877, EC 6.6.1.1). Catalysed by magnesium chelatase subunit D: SL103_09890.
Heme <=> Heme O. Heme + H2O + trans,trans-Farnesyl diphosphate <=> Heme O + Diphosphate (R07411, EC 2.5.1.141). Catalysed by heme o synthase: SL103_09610.
Heme O <=> Heme A. Heme O + H2O + 2 Acceptor <=> Heme A + 2 Reduced acceptor (R07412, EC 1.17.99.9). Catalysed by heme a synthase: SL103_09625.
Heme <=> Biliverdin. Heme + 6 Reduced ferredoxin + 3 Oxygen + 6 H+ <=> Biliverdin + Fe2+ + CO + 6 Oxidized ferredoxin + 3 H2O (R11579, EC 1.14.15.20). Catalysed by heme oxygenase (biliverdin-producing, ferredoxin): SL103_07870.
Hydroxyproline <=> L-1-Pyrroline-3-hydroxy-5-carboxylate. Hydroxyproline + NAD+ <=> L-1-Pyrroline-3-hydroxy-5-carboxylate + NADH + H+ (R03291, EC 1.5.1.2). Catalysed by pyrroline-5-carboxylate reductase: SL103_33040.
Hydroxyproline <=> L-1-Pyrroline-3-hydroxy-5-carboxylate. Hydroxyproline + NADP+ <=> L-1-Pyrroline-3-hydroxy-5-carboxylate + NADPH + H+ (R03293, EC 1.5.1.2). Catalysed by pyrroline-5-carboxylate reductase: SL103_33040.
L-Proline <=> D-Proline (R01255, EC 5.1.1.4). Catalysed by proline racemase: SL103_15105.
UMP <=> UTP. UTP + H2O <=> UMP + Diphosphate (R00662, EC 3.6.1.-). Catalysed by nucleoside triphosphate pyrophosphatase: SL103_31050.
UMP <=> Uridine. UMP + H2O <=> Uridine + Orthophosphate (R00963, EC 3.1.3.5). Catalysed by 5'-nucleotidase: SL103_11675, SL103_32630; 5'-nucleotidase: SL103_05100.
UMP <=> Uracil. UMP + Diphosphate <=> Uracil + 5-Phospho-alpha-D-ribose 1-diphosphate (R00966, EC 2.4.2.9). Catalysed by uracil phosphoribosyltransferase: SL103_34615; pyrimidine operon attenuation protein / uracil phosphoribosyltransferase: SL103_12095.
UMP <=> Uridine. UTP + Uridine <=> UDP + UMP (R00967). Catalysed by uridine kinase: SL103_15870, SL103_31150.
UMP <=> Uridine. GTP + Uridine <=> GDP + UMP (R00968, EC 2.7.1.48). Catalysed by uridine kinase: SL103_15870, SL103_31150.
UMP <=> Uridine. ITP + Uridine <=> IDP + UMP (R00970). Catalysed by uridine kinase: SL103_15870, SL103_31150.
UMP <=> Uridine. dGTP + Uridine <=> dGDP + UMP (R01880). Catalysed by uridine kinase: SL103_15870, SL103_31150.
UMP <=> Uridine. dTTP + Uridine <=> dTDP + UMP (R02097). Catalysed by uridine kinase: SL103_15870, SL103_31150.
UMP <=> Uridine. dCTP + Uridine <=> dCDP + UMP (R02327). Catalysed by uridine kinase: SL103_15870, SL103_31150.
UMP <=> Uridine. dUTP + Uridine <=> dUDP + UMP (R02332). Catalysed by uridine kinase: SL103_15870, SL103_31150.
Riboflavin <=> FMN. FMN + H2O <=> Riboflavin + Orthophosphate (R00548, EC 3.1.3.2). Catalysed by tartrate-resistant acid phosphatase type 5: SL103_23345.
Thiamin diphosphate <=> Thiamin monophosphate. Thiamin diphosphate + H2O <=> Thiamin monophosphate + Orthophosphate (R00615, EC 3.6.1.-). Catalysed by ribosome biogenesis GTPase / thiamine phosphate phosphatase: SL103_25430, SL103_29750.
Thiamin diphosphate <=> Thiamin triphosphate. Thiamin diphosphate + ADP <=> Thiamin triphosphate + AMP (R11319, EC 2.7.4.3). Catalysed by adenylate kinase: SL103_02315.
1-Phosphatidyl-D-myo-inositol <=> Inositol 1-phosphate. 1-Phosphatidyl-D-myo-inositol + H2O <=> Inositol 1-phosphate + 1,2-Diacyl-sn-glycerol (R03332, EC 3.1.4.3). Catalysed by phospholipase C: SL103_01645, SL103_15490, SL103_25590.
Inositol 1-phosphate <=> myo-Inositol. Inositol 1-phosphate + H2O <=> myo-Inositol + Orthophosphate (R01185, EC 3.1.3.25). Catalysed by myo-inositol-1(or 4)-monophosphatase: SL103_26820.
myo-Inositol <=> 2,4,6/3,5-Pentahydroxycyclohexanone. myo-Inositol + NAD+ <=> 2,4,6/3,5-Pentahydroxycyclohexanone + NADH + H+ (R01183, EC 1.1.1.18). Catalysed by myo-inositol 2-dehydrogenase / D-chiro-inositol 1-dehydrogenase: SL103_05555, SL103_05585.
Triacylated phosphatidyl-myo-inositol dimannoside <=> Triacylated phosphatidyl-myo-inositol trimannoside. GDP-D-mannose + Triacylated phosphatidyl-myo-inositol dimannoside <=> GDP + Triacylated phosphatidyl-myo-inositol trimannoside (R11994, EC 2.4.1.-). Catalysed by alpha-1,6-mannosyltransferase: SL103_13500.
Menaquinone <=> Menaquinol. Menaquinone + H+ + NADH <=> Menaquinol + NAD+ (R02964, EC 1.6.5.2). Catalysed by NAD(P)H dehydrogenase (quinone): SL103_34800; NAD(P)H dehydrogenase (quinone): SL103_27965, SL103_33450; NAD(P)H dehydrogenase (quinone): SL103_01965, SL103_15540.
4-Hydroxybenzoate <=> 3,4-Dihydroxybenzoate. 4-Hydroxybenzoate + Oxygen + NADPH + H+ <=> 3,4-Dihydroxybenzoate + NADP+ + H2O (R01298, EC 1.14.13.2). Catalysed by p-hydroxybenzoate 3-monooxygenase: SL103_12990, SL103_25665.
2-Polyprenyl-6-methoxy-1,4-benzoquinone <=> 2-Polyprenyl-3-methyl-6-methoxy-1,4-benzoquinone. 2-Polyprenyl-6-methoxy-1,4-benzoquinone + S-Adenosyl-L-methionine <=> 2-Polyprenyl-3-methyl-6-methoxy-1,4-benzoquinone + S-Adenosyl-L-homocysteine (R08774). Catalysed by demethylmenaquinone methyltransferase / 2-methoxy-6-polyprenyl-1,4-benzoquinol methylase: SL103_01815.
Links Ubiquinol and Ubiquinone. 2 Ubiquinol + Oxygen + 4 H+ <=> 2 Ubiquinone + 2 H2O + 4 H+ (R11325, EC 7.1.1.7). Catalysed by cytochrome bd ubiquinol oxidase subunit I: SL103_17925, SL103_24730, SL103_32885, SL103_35320; cytochrome bd ubiquinol oxidase subunit II: SL103_17930, SL103_24725, SL103_32880, SL103_35315.
L-Homocysteine <=> L-Methionine. S-Methyl-L-methionine + L-Homocysteine <=> 2 L-Methionine (R11063, EC 2.1.1.10). Catalysed by homocysteine S-methyltransferase: SL103_22895.
meso-2,6-Diaminoheptanedioate <=> UDP-N-acetylmuramoyl-L-alanyl-gamma-D-glutamyl-meso-2,6-diaminopimelate. ATP + UDP-N-acetylmuramoyl-L-alanyl-D-glutamate + meso-2,6-Diaminoheptanedioate <=> ADP + Orthophosphate + UDP-N-acetylmuramoyl-L-alanyl-gamma-D-glutamyl-meso-2,6-diaminopimelate (R02788, EC 6.3.2.13). Catalysed by UDP-N-acetylmuramoyl-L-alanyl-D-glutamate--2,6-diaminopimelate ligase: SL103_08830.
UDP-N-acetylmuramoyl-L-alanyl-gamma-D-glutamyl-meso-2,6-diaminopimelate <=> UDP-N-acetylmuramoyl-L-alanyl-D-glutamyl-6-carboxy-L-lysyl-D-alanyl-D-alanine. ATP + UDP-N-acetylmuramoyl-L-alanyl-gamma-D-glutamyl-meso-2,6-diaminopimelate + D-Alanyl-D-alanine <=> ADP + Orthophosphate + UDP-N-acetylmuramoyl-L-alanyl-D-glutamyl-6-carboxy-L-lysyl-D-alanyl-D-alanine (R04617, EC 6.3.2.10). Catalysed by UDP-N-acetylmuramoyl-tripeptide--D-alanyl-D-alanine ligase: SL103_08835.
UDP-N-acetylmuramoyl-L-alanyl-D-glutamyl-6-carboxy-L-lysyl-D-alanyl-D-alanine <=> Undecaprenyl-diphospho-N-acetylmuramoyl-L-alanyl-D-glutamyl-meso-2,6-diaminopimeloyl-D-alanyl-D-alanine. UDP-N-acetylmuramoyl-L-alanyl-D-glutamyl-6-carboxy-L-lysyl-D-alanyl-D-alanine + di-trans,poly-cis-Undecaprenyl phosphate <=> UMP + Undecaprenyl-diphospho-N-acetylmuramoyl-L-alanyl-D-glutamyl-meso-2,6-diaminopimeloyl-D-alanyl-D-alanine (R05630, EC 2.7.8.13). Catalysed by phospho-N-acetylmuramoyl-pentapeptide-transferase: SL103_08840.
Undecaprenyl-diphospho-N-acetylmuramoyl-L-alanyl-D-glutamyl-meso-2,6-diaminopimeloyl-D-alanyl-D-alanine <=> Undecaprenyl-diphospho-N-acetylmuramoyl-(N-acetylglucosamine)-L-alanyl-D-glutamyl-meso-2,6-diaminopimeloyl-D-alanyl-D-alanine. Undecaprenyl-diphospho-N-acetylmuramoyl-L-alanyl-D-glutamyl-meso-2,6-diaminopimeloyl-D-alanyl-D-alanine + UDP-N-acetyl-alpha-D-glucosamine <=> Undecaprenyl-diphospho-N-acetylmuramoyl-(N-acetylglucosamine)-L-alanyl-D-glutamyl-meso-2,6-diaminopimeloyl-D-alanyl-D-alanine + UDP (R05032, EC 2.4.1.227). Catalysed by UDP-N-acetylglucosamine--N-acetylmuramyl-(pentapeptide) pyrophosphoryl-undecaprenol N-acetylglucosamine transferase: SL103_08855, SL103_28855.
Sucrose <=> D-Glucose + D-Fructose. Sucrose + H2O <=> D-Fructose + D-Glucose (R00801, EC 3.2.1.20). Catalysed by alpha-glucosidase: SL103_08035, SL103_08055, SL103_13695, SL103_19100, SL103_19910, SL103_25815.
UDP-glucose <=> alpha,alpha'-Trehalose 6-phosphate. UDP-glucose + alpha-D-Glucose 6-phosphate <=> UDP + alpha,alpha'-Trehalose 6-phosphate (R02737, EC 2.4.1.15). Catalysed by trehalose 6-phosphate synthase: SL103_32270.
alpha,alpha'-Trehalose 6-phosphate <=> alpha,alpha-Trehalose. alpha,alpha'-Trehalose 6-phosphate + H2O <=> alpha,alpha-Trehalose + Orthophosphate (R02778, EC 3.1.3.12). Catalysed by trehalose 6-phosphate phosphatase: SL103_32280.
Cellobiose <=> D-Glucose. Cellobiose + H2O <=> 2 D-Glucose (R00306, EC 3.2.1.21). Catalysed by beta-glucosidase: SL103_06925; beta-glucosidase: SL103_06390, SL103_21265.
Cellulose <=> Cellodextrin. Cellulose + H2O <=> Cellulose + Cellodextrin (R11307, EC 3.2.1.4). Catalysed by endoglucanase: SL103_00940, SL103_05110.
Cellodextrin <=> Cellobiose. Cellodextrin + (n-2) H2O <=> (n-2) D-Glucose + Cellobiose (R02887, EC 3.2.1.21). Catalysed by beta-glucosidase: SL103_06925; beta-glucosidase: SL103_06390, SL103_21265.
